Cardiolipin Biosynthesis CL(18:0/20:4(5Z,8Z,11Z,14Z)/16:1(9Z)/20:3(11Z,14Z,17Z)) (SMP0335307)

Organism: Mus musculus
Category: Metabolite Pathway / Metabolic

Reactions among these elements:
1. Dihydroxyacetone phosphate + NADH => Glycerol 3-phosphate + NAD; catalysed by Glycerol-3-phosphate dehydrogenase [NAD(+)], cytoplasmic (Gpd1)
2. LysoPA(18:0/0:0) + Arachidonyl-CoA => PA(18:0/20:4(5Z,8Z,11Z,14Z)) + Coenzyme A; catalysed by 1-Acyl-sn-glycerol-3-phosphate acyltransferase epsilon (Agpat5)
3. Cytidine triphosphate + PA(18:0/20:4(5Z,8Z,11Z,14Z)) => Pyrophosphate + CDP-DG(18:0/20:4(5Z,8Z,11Z,14Z)); catalysed by Phosphatidate cytidylyltransferase 2 (Cds2)
4. CDP-DG(18:0/20:4(5Z,8Z,11Z,14Z)) + Glycerol 3-phosphate => PGP(18:0/20:4(5Z,8Z,11Z,14Z)) + Cytidine monophosphate; catalysed by CDP-diacylglycerol--glycerol-3-phosphate 3-phosphatidyltransferase, mitochondrial (Pgs1)

Proteins:
Glycerol-3-phosphate dehydrogenase [NAD(+)], cytoplasmic (Gpd1, P13707); Glycerol-3-phosphate dehydrogenase [NAD(+)], cytoplasmic (Gpd1, Q5DTS5); 1-Acyl-sn-glycerol-3-phosphate acyltransferase epsilon (Agpat5, Q9D1E8); 1-acyl-sn-glycerol-3-phosphate acyltransferase epsilon (Agpat5, Q8CGN6); Phosphatidate cytidylyltransferase 2 (Cds2, Q99L43); Phosphatidate cytidylyltransferase 2 (Cds2, Q6NSU1); CDP-diacylglycerol--glycerol-3-phosphate 3-phosphatidyltransferase, mitochondrial (Pgs1, Q8BHF7); CDP-diacylglycerol--glycerol-3-phosphate 3-phosphatidyltransferase, mitochondrial (Pgs1, Q8R4R7); Phosphatidylglycerophosphatase and protein-tyrosine phosphatase 1 (Ptpmt1, Q66GT5); Phosphatidylglycerophosphatase and protein-tyrosine phosphatase 1 (Ptpmt1, Q9D622); Glycerol-3-phosphate acyltransferase; Cardiolipin synthase

Genes in the diagram:
Gpam, Crls1

Metabolites:
Arachidonyl-CoA; CDP-DG(18:0/20:4(5Z,8Z,11Z,14Z)); Coenzyme A; Cytidine monophosphate; Cytidine triphosphate; Dihydroxyacetone phosphate; Glycerol 3-phosphate; Heptadecanoyl-CoA; Hydrogen Ion; LysoPA(18:0/0:0); NAD; NADH; PA(18:0/20:4(5Z,8Z,11Z,14Z)); PG(16:0/16:0); PGP(18:0/20:4(5Z,8Z,11Z,14Z)); Phosphate; Pyrophosphate; Water

Description:
Cardiolipin (CL) is an important component of the inner mitochondrial membrane where it constitutes about 20% of the total lipid composition. It is essential for the optimal function of numerous enzymes that are involved in mitochondrial energy metabolism (Wikipedia). Cardiolipin biosynthesis occurs mainly in the mitochondria, but there also exists an alternative synthesis route for CDP-diacylglycerol that takes place in the endoplasmic reticulum. This second route may supplement this pathway. All membrane-localized enzymes are coloured dark green in the image. First, dihydroxyacetone phosphate (or glycerone phosphate) from glycolysis is used by the cytosolic enzyme glycerol-3-phosphate dehydrogenase [NAD(+)] to synthesize sn-glycerol 3-phosphate. Second, the mitochondrial outer membrane enzyme glycerol-3-phosphate acyltransferase esterifies an acyl-group to the sn-1 position of sn-glycerol 3-phosphate to form 1-acyl-sn-glycerol 3-phosphate (lysophosphatidic acid or LPA). Third, the enzyme 1-acyl-sn-glycerol-3-phosphate acyltransferase converts LPA into phosphatidic acid (PA or 1,2-diacyl-sn-glycerol 3-phosphate) by esterifying an acyl-group to the sn-2 position of the glycerol backbone. PA is then transferred to the inner mitochondrial membrane to continue cardiolipin synthesis. Fourth, magnesium-dependent phosphatidate cytidylyltransferase catalyzes the conversion of PA into CDP-diacylglycerol. Fifth, CDP-diacylglycerol--glycerol-3-phosphate 3-phosphatidyltransferase synthesizes phosphatidylglycerophosphate (PGP). Sixth, phosphatidylglycerophosphatase and protein-tyrosine phosphatase dephosphorylates PGP to form phosphatidylglycerol (PG). Last, cardiolipin synthase catalyzes the synthesis of cardiolipin by transferring a phosphatidyl group from a second CDP-diacylglycerol to PG. It requires a divalent metal cation cofactor.

References:
PMID 3027100, PMID 3755721, PMID 3015943, PMID 1721057, PMID 16682971, PMID 16141072